One subsystem of SRR9222246.asm1 (Gibbons-Lab/2021_microbiome_course_data), a genome-scale metabolic model of an organism or community that the file does not name: 90 reactions and 63 genes.
The model file names no subsystems; reactions are grouped by the subsystem or pathway that their identifiers have in BiGG, VMH, KEGG or MetaCyc, so a group may be only a fragment of its pathway.

1. Alpha-amylase
   1,4-alpha-D-glucan => Maltohexaose  (cytosol)
   Genes: k141_46_27

2. Amylomaltase (maltohexaose), EC 2.4.1.25
   Maltose + Maltohexaose => D-Glucose + Maltoheptaose  (cytosol)
   Genes: k141_18_197

3. Maltodextrin glucosidase (maltoheptaose), EC 3.2.1.20
   H2O + Maltoheptaose => D-Glucose + Maltohexaose  (cytosol)
   Genes: k141_158_107

4. Maltodextrin glucosidase (maltohexaose), EC 3.2.1.20
   H2O + Maltohexaose => D-Glucose + Maltopentaose  (cytosol)
   Genes: k141_158_107

5. Amylomaltase (maltopentaose), EC 2.4.1.25
   Maltose + Maltopentaose => D-Glucose + Maltohexaose  (cytosol)
   Genes: k141_18_197

6. Maltodextrin phosphorylase (maltohexaose), EC 2.4.1.1
   Maltohexaose + Phosphate <=> D-Glucose 1-phosphate + Maltopentaose  (cytosol)
   Genes: k141_139_194

7. Maltodextrin phosphorylase (maltopentaose), EC 2.4.1.1
   Maltopentaose + Phosphate <=> D-Glucose 1-phosphate + Maltotetraose  (cytosol)
   Genes: k141_139_194

8. Maltodextrin phosphorylase (maltoheptaose), EC 2.4.1.1
   Maltoheptaose + Phosphate <=> D-Glucose 1-phosphate + Maltohexaose  (cytosol)
   Genes: k141_139_194

9. Phosphoglucomutase, EC 5.4.2.2, 5.4.2.5, 5.4.2.8
   D-Glucose 1-phosphate <=> D-Glucose 6-phosphate  (cytosol)
   Genes: k141_139_8 or k141_171_38 or k141_18_37

10. Amylomaltase (maltotetraose), EC 2.4.1.25
   Maltose + Maltotetraose => D-Glucose + Maltopentaose  (cytosol)
   Genes: k141_18_197

11. Maltodextrin glucosidase (maltopentaose), EC 3.2.1.20, 3.2.1.74
   H2O + Maltopentaose => D-Glucose + Maltotetraose  (cytosol)
   Genes: k141_158_107

12. Maltodextrin glucosidase (maltotetraose)
   H2O + Maltotetraose => D-Glucose + Maltotriose  (cytosol)
   Genes: k141_158_107

13. Amylomaltase (maltotriose), EC 2.4.1.25
   Maltose + Maltotriose => D-Glucose + Maltotetraose  (cytosol)
   Genes: k141_18_197

14. Maltodextrin glucosidase (maltotriose), EC 3.2.1.20
   H2O + Maltotriose => D-Glucose + Maltose  (cytosol)
   Genes: k141_158_107

15. Maltose trehalose isomerase, EC 5.4.99.16
   Trehalose <=> Maltose  (cytosol)
   Genes: k141_158_107

16. Arbutin 6-phosphate glucohydrolase, EC 3.2.1.86
   Arbutin 6-phosphate + H2O => D-Glucose 6-phosphate + Hydroquinone  (cytosol)
   Genes: k141_18_226 or k141_35_41

17. Alcohol dehydrogenase (methanol), EC 1.1.1.244
   Methanol + NAD+ <=> Formaldehyde + H+ + NADH  (cytosol)
   Genes: k141_18_148 or k141_18_87 or (k141_18_148 and k141_18_87)

18. Alcohol dehydrogenase (butanol), EC 1.1.1.-
   Butanol + NAD+ <=> Butanal + H+ + NADH  (cytosol)
   Genes: k141_88_12

19. Aldehyde dehydrogenase (butanal, NAD)
   Butanal + H2O + NAD+ => Butyrate (n-C4:0) + 2 H+ + NADH  (cytosol)

20. Acetyl-CoA:butyrate-CoA transferase, EC 2.8.3.8
   Acetyl-CoA + Butyrate (n-C4:0) => Acetate + Butanoyl-CoA  (cytosol)

21. Aldehyde dehydrogenase (phenylacetaldehyde, NAD), EC 1.2.1.39, 1.2.1.5
   H2O + NAD+ + Phenylacetaldehyde <=> 2 H+ + NADH + Phenylacetic acid  (cytosol)
   Genes: k141_171_52

22. N-acetyl-D-mannosamine kinase, EC 2.7.1.60
   N-Acetyl-D-mannosamine + ATP => N-Acetyl-D-mannosamine 6-phosphate + ADP + H+  (cytosol)
   Genes: k141_171_74

23. N-acetylmannosamine 6-phosphate epimerase, EC 5.1.3.9
   N-Acetyl-D-mannosamine 6-phosphate <=> N-Acetyl-D-glucosamine 6-phosphate  (cytosol)

24. N-acetylglucosamine-6-phosphate deacetylase, EC 3.5.1.25
   N-Acetyl-D-glucosamine 6-phosphate + H2O => Acetate + D-Glucosamine 6-phosphate  (cytosol)
   Genes: k141_174_16

25. Glucosamine-6-phosphate deaminase, EC 3.5.99.6
   D-Glucosamine 6-phosphate + H2O => D-Fructose 6-phosphate + Ammonium  (cytosol)
   Genes: k141_174_48

26. D-fructose 6-phosphate phosphatase
   D-Fructose 6-phosphate + H2O => D-Fructose + Phosphate  (cytosol)
   Genes: k141_139_171 or k141_18_231 or k141_68_42

27. Hexokinase (D-fructose:ATP), EC 2.7.1.1, 2.7.1.4
   ATP + D-Fructose => ADP + D-Fructose 6-phosphate + H+  (cytosol)
   Genes: k141_171_74 or k141_23_23

28. Mannitol-1-phosphate 5-dehydrogenase, EC 1.1.1.17
   D-Mannitol 1-phosphate + NAD+ <=> D-Fructose 6-phosphate + H+ + NADH  (cytosol)

29. Mannose-6-phosphate isomerase, EC 5.3.1.8
   D-Mannose 6-phosphate <=> D-Fructose 6-phosphate  (cytosol)
   Genes: k141_158_60 or k141_23_22

30. Sorbitol-6-phosphate dehydrogenase, EC 1.1.1.140
   NAD+ + D-Sorbitol 6-phosphate <=> D-Fructose 6-phosphate + H+ + NADH  (cytosol)
   Genes: k141_84_50

31. L-arabinose isomerase, EC 5.3.1.4, 5.3.1.5
   L-Arabinose <=> L-Ribulose  (cytosol)

32. L-ribulokinase (L-ribulose), EC 2.7.1.16
   ATP + L-Ribulose => ADP + H+ + L-Ribulose 5-phosphate  (cytosol)

33. L-ribulose-phosphate 4-epimerase, EC 5.1.3.4
   L-Ribulose 5-phosphate <=> D-Xylulose 5-phosphate  (cytosol)
   Genes: k141_23_83

34. 6-phospho-beta-glucosidase
   6-Phospho-beta-D-glucosyl-(1,4)-D-glucose + H2O => D-Glucose 6-phosphate + D-Glucose  (cytosol)
   Genes: k141_18_226 or k141_35_41

35. Diacetylchitobiose-6-phosphate hydrolase
   Diacetylchitobiose-6-phosphate + H2O => N-Acetyl-D-glucosamine 6-phosphate + N-Acetyl-D-glucosamine  (cytosol)

36. D-fructose 1-phosphate phosphatase
   D-Fructose 1-phosphate + H2O => D-Fructose + Phosphate  (cytosol)
   Genes: k141_18_231 or k141_68_42

37. Beta-fructofuranosidase, EC 3.2.1.26
   H2O + Sucrose 6-phosphate => D-Fructose + D-Glucose 6-phosphate  (cytosol)
   Genes: k141_158_20 or k141_23_25

38. Fructose-1-phosphate kinase, EC 2.7.1.56
   ATP + D-Fructose 1-phosphate => ADP + D-Fructose 1,6-bisphosphate + H+  (cytosol)
   Genes: k141_139_25

39. Glycerol-3-phosphate dehydrogenase (NADP), EC 1.1.1.94
   Glycerol 3-phosphate + NADP+ <=> Dihydroxyacetone phosphate + H+ + NADPH  (cytosol)
   Genes: k141_92_38

40. Tagatose-bisphosphate aldolase, EC 4.1.2.40
   D-Tagatose 1,6-biphosphate <=> Dihydroxyacetone phosphate + Glyceraldehyde 3-phosphate  (cytosol)
   Genes: k141_88_3

41. Glyceraldehyde-3-phosphate phosphatase
   Glyceraldehyde 3-phosphate + H2O => D-Glyceraldehyde + Phosphate  (cytosol)
   Genes: k141_139_8

42. Alcohol dehydrogenase (glycerol), EC 1.1.1.21, 1.1.1.72
   D-Glyceraldehyde + H+ + NADH <=> Glycerol + NAD+  (cytosol)
   Genes: k141_171_52 or k141_18_148 or k141_18_87 or k141_88_12

43. Glycerol dehydrogenase, EC 1.1.1.6
   Glycerol + NAD+ => Dihydroxyacetone + H+ + NADH  (cytosol)
   Genes: k141_158_115

44. Dihydroxyacetone phosphotransferase, EC 2.7.1.121
   Dihydroxyacetone + Phosphoenolpyruvate => Dihydroxyacetone phosphate + Pyruvate  (cytosol)
   Genes: (k141_158_118 and k141_158_119) or (k141_158_118 and k141_158_119 and k141_171_53) or (k141_158_117 and k141_158_118 and k141_158_119 and k141_171_53 and k141_171_54)

45. Methylisocitrate lyase, EC 4.1.3.30
   Methylisocitrate <=> Pyruvate + Succinate  (cytosol)

46. Glycerol-3-phosphatase, EC 3.1.3.2, 3.1.3.21
   Glycerol 3-phosphate + H2O => Glycerol + Phosphate  (cytosol)
   Genes: k141_171_24 or k141_18_231 or k141_92_32

47. Galactitol-1-phosphate dehydrogenase, EC 1.1.1.251
   Galactitol 1-phosphate + NAD+ <=> H+ + NADH + D-Tagatose 6-phosphate  (cytosol)

48. Phosphofructokinase, EC 2.7.1.11, 2.7.1.144, 2.7.1.56
   ATP + D-Tagatose 6-phosphate => ADP + H+ + D-Tagatose 1,6-biphosphate  (cytosol)
   Genes: k141_139_25 or k141_84_23

49. 3-hydroxyadipyl-CoA dehydrogenase (NAD+), EC 1.1.1.157, 1.1.1.35
   (3S)-3-Hydroxyadipyl-CoA + NAD+ <=> H+ + NADH + 3-Oxoadipyl-CoA  (cytosol)

50. Hydroxypyruvate isomerase, EC 5.3.1.22
   Hydroxypyruvate <=> 2-Hydroxy-3-oxopropanoate  (cytosol)

51. Hydroxypyruvate reductase (NADH), EC 1.1.1.26, 1.1.1.29, 1.1.1.81
   H+ + Hydroxypyruvate + NADH => (R)-Glycerate + NAD+  (cytosol)
   Genes: k141_18_8 or k141_46_14

52. Hydroxypyruvate reductase (NADPH), EC 1.1.1.79, 1.1.1.81
   H+ + Hydroxypyruvate + NADPH => (R)-Glycerate + NADP+  (cytosol)
   Genes: k141_46_14

53. B-galactosidase, EC 3.2.1.108, 3.2.1.23
   H2O + Lactose => D-Galactose + D-Glucose  (cytosol)
   Genes: k141_158_100

54. Galactokinase, EC 2.7.1.6
   ATP + D-Galactose <=> ADP + Alpha-D-Galactose 1-phosphate + H+  (cytosol)
   Genes: k141_158_105 or k141_45_2

55. Lactaldehyde dehydrogenase, EC 1.2.1.22
   H2O + L-Lactaldehyde + NAD+ => 2 H+ + L-Lactate + NADH  (cytosol)
   Genes: k141_171_52

56. Lacaldehyde reductase (S-propane-1,2-diol forming), EC 1.1.1.77
   H+ + L-Lactaldehyde + NADH <=> (S)-Propane-1,2-diol + NAD+  (cytosol)
   Genes: k141_18_148 or k141_18_87 or (k141_18_148 and k141_18_87)

57. Malate decarboxylating oxidoreductase (decarboxylating), EC 1.1.1.83
   D-Malate + NAD+ => CO2 + NADH + Pyruvate  (cytosol)
   Genes: k141_84_28

58. 2-Oxobutanoate formate lyase, EC 2.3.1.54
   2-Oxobutanoate + CoA => Formate + Propanoyl-CoA  (cytosol)
   Genes: k141_26_16 or k141_35_47 or (k141_26_16 and k141_35_47)

59. 2-methylcitrate synthase, EC 2.3.3.5
   H2O + Oxaloacetate + Propanoyl-CoA => 2-Methylcitrate + CoA + H+  (cytosol)
   Genes: k141_171_56

60. 2-methylcitrate dehydratase, EC 4.2.1.79
   2-Methylcitrate => Cis-2-Methylaconitate + H2O  (cytosol)

61. 2-methylisocitrate dehydratase, EC 4.2.1.99
   Cis-2-Methylaconitate + H2O <=> Methylisocitrate  (cytosol)
   Genes: k141_171_57 or k141_84_25

62. Phosphate acetyltransferase, EC 2.3.1.222, 2.3.1.8
   Phosphate + Propanoyl-CoA => CoA + Propanoyl phosphate  (cytosol)
   Genes: k141_139_161

63. Propionate kinase, EC 2.7.2.15
   ADP + Propanoyl phosphate <=> ATP + Propionate (n-C3:0)  (cytosol)
   Genes: k141_92_14

64. Phosphoglycolate phosphatase, EC 3.1.3.18
   2-Phosphoglycolate + H2O => Glycolate + Phosphate  (cytosol)
   Genes: k141_139_8

65. Glycolate oxidase
   Glycolate + Menaquinone 8 => Glyoxylate + Menaquinol 8  (cytosol)

66. Phosphomannomutase, EC 5.4.2.8
   D-Mannose 1-phosphate <=> D-Mannose 6-phosphate  (cytosol)
   Genes: k141_171_31 or k141_171_38 or k141_18_37

67. Mannose 6-phosphate phosphatase
   H2O + D-Mannose 6-phosphate => D-Mannose + Phosphate  (cytosol)
   Genes: k141_139_171 or k141_139_8 or k141_18_231 or k141_68_42

68. Hexokinase (D-mannose:ATP), EC 2.7.1.1, 2.7.1.7
   ATP + D-Mannose => ADP + H+ + D-Mannose 6-phosphate  (cytosol)
   Genes: k141_171_74

69. Propane-1,2-diol:NADP+ 1-oxidoreductase, EC 1.1.1
   H+ + D-Lactaldehyde + NADPH => (R)-Propane-1,2-diol + NADP+  (cytosol)
   Genes: k141_139_67 or k141_158_98

70. Phosphopentomutase, EC 5.4.2.2, 5.4.2.7
   Alpha-D-Ribose 1-phosphate <=> Alpha-D-Ribose 5-phosphate  (cytosol)
   Genes: k141_171_38 or k141_18_113 or k141_18_37

71. Ribose 5-phosphate phosphatase
   H2O + Alpha-D-Ribose 5-phosphate => Phosphate + D-Ribose  (cytosol)
   Genes: k141_18_231 or k141_68_42 or k141_92_32

72. Phosphopentomutase 2 (deoxyribose), EC 5.4.2.7
   2-Deoxy-D-ribose 1-phosphate <=> 2-Deoxy-D-ribose 5-phosphate  (cytosol)
   Genes: k141_18_113

73. Deoxyribose-phosphate aldolase, EC 4.1.2.4
   2-Deoxy-D-ribose 5-phosphate => Acetaldehyde + Glyceraldehyde 3-phosphate  (cytosol)
   Genes: k141_18_48

74. Aldehyde dehydrogenase (acetaldehyde, NAD), EC 1.2.1.3, 1.2.1.5
   Acetaldehyde + H2O + NAD+ => Acetate + 2 H+ + NADH  (cytosol)
   Genes: k141_171_52

75. Aldehyde dehydrogenase (acetaldehyde, NADP), EC 1.2.1.-, 1.2.1.4, 1.2.1.5
   Acetaldehyde + H2O + NADP+ => Acetate + 2 H+ + NADPH  (cytosol)
   Genes: k141_171_52 or k141_84_50

76. Sucrose hydrolyzing enzyme, EC 2.4.1.10, 2.4.1.4, 2.4.1.9, 3.2.1.10, 3.2.1.20, 3.2.1.26, 3.2.1.48
   H2O + Sucrose => D-Fructose + D-Glucose  (cytosol)
   Genes: k141_158_107 or k141_158_20 or k141_23_25

77. D Tagatose 1 phosphate kinase
   ATP + D-Tagatose-1-phosphate => ADP + 3 H+ + D-Tagatose 1,6-biphosphate  (cytosol)
   Genes: k141_139_25

78. Trehalose-6-phosphate hydrolase, EC 3.2.1.122, 3.2.1.93
   H2O + Alpha,alpha'-Trehalose 6-phosphate => D-Glucose 6-phosphate + D-Glucose  (cytosol)
   Genes: k141_158_107 or k141_88_10

79. Alpha,alpha-trehalase (periplasm), EC 3.2.1.28
   H2O + Trehalose => 2 D-Glucose  (periplasm)

80. UDPglucose 4-epimerase, EC 5.1.3.2
   UDPglucose <=> UDPgalactose  (cytosol)
   Genes: k141_158_103 or k141_171_29

81. UDPgalactose pyrophosphohydrolase, EC 3.6.1.45
   H2O + UDPgalactose => Alpha-D-Galactose 1-phosphate + 2 H+ + UMP  (periplasm)
   Genes: k141_18_167

82. D-galactose 1-phosphatase, EC 3.1.3.94
   Alpha-D-Galactose 1-phosphate + H2O => D-Galactose + Phosphate  (periplasm)

83. 5-dehydro-D-gluconate reductase, EC 1.1.1.69
   5-Dehydro-D-gluconate + H+ + NADPH => D-Gluconate + NADP+  (cytosol)
   Genes: k141_141_52

84. 5-keto-D-gluconate 5-reductase
   D-Gluconate + NAD+ <=> 5-Dehydro-D-gluconate + H+ + NADH  (cytosol)

85. Gluconokinase, EC 2.7.1.12
   ATP + D-Gluconate => 6-Phospho-D-gluconate + ADP + H+  (cytosol)

86. Phosphogluconate phosphatase
   6-Phospho-D-gluconate + H2O => D-Gluconate + Phosphate  (cytosol)
   Genes: k141_139_8

87. Gamma-glutamyl-gamma aminobutyric acid dehydrogenase, EC 1.2.1.-
   Gamma-glutamyl-gamma-butyraldehyde + H2O + NADP+ <=> Gamma-glutamyl-gamma aminobutyric acid + 2 H+ + NADPH  (cytosol)
   Genes: k141_171_52

88. Gamma-glutamyl-gamma-aminobutyric acid hydrolase, EC 3.5.1.94
   Gamma-glutamyl-gamma aminobutyric acid + H2O => 4-Aminobutanoate + L-Glutamate  (cytosol)
   Genes: k141_139_152

89. Gamma glutamyl putrescine synthase, EC 6.3.1.11
   ATP + L-Glutamate + Putrescine => ADP + Gamma-glutamyl-putrescine + H+ + Phosphate  (cytosol)
   Genes: k141_23_70

90. Gamma glutamyl putrescine oxidase
   Gamma-glutamyl-putrescine + H2O + O2 => Gamma-glutamyl-gamma-butyraldehyde + Hydrogen peroxide + Ammonium  (cytosol)

Subsystem: Alternate Carbon Metabolism